# Cardiolipin Biosynthesis CL(18:2(9Z,12Z)/20:3(11Z,14Z,17Z)/18:4(6Z,9Z,12Z,15Z)/22:6(4Z,7Z,10Z,13Z,16Z,19Z)) (SMP0248120)

Organism: Homo sapiens
Category: Metabolite Pathway / Metabolic

## Reactions among these elements
1. Dihydroxyacetone phosphate + NADH => Glycerol 3-phosphate + NAD; catalysed by Glycerol-3-phosphate dehydrogenase [NAD(+)], cytoplasmic (GPD1)
2. Linoleoyl-CoA + Glycerol 3-phosphate => Coenzyme A + LysoPA(18:2(9Z,12Z)/0:0); catalysed by Glycerol-3-phosphate acyltransferase (GPAM), glycerol-3-phosphate acyltransferase

## Proteins
Glycerol-3-phosphate dehydrogenase [NAD(+)], cytoplasmic (GPD1, P21695); 1-Acyl-sn-glycerol-3-phosphate acyltransferase epsilon (AGPAT5, Q9NUQ2); Phosphatidate cytidylyltransferase 2 (CDS2, O95674); CDP-diacylglycerol--glycerol-3-phosphate 3-phosphatidyltransferase, mitochondrial (PGS1, Q32NB8); Phosphatidylglycerophosphatase and protein-tyrosine phosphatase 1 (PTPMT1, Q8WUK0); Cardiolipin synthase (CRLS1, Q9UJA2); Glycerol-3-phosphate acyltransferase

## Genes in the diagram
GPAM

## Metabolites
Coenzyme A; Cytidine monophosphate; Cytidine triphosphate; Dihydroxyacetone phosphate; Eicosatrienoyl-CoA; Glycerol 3-phosphate; Hydrogen Ion; Linoleoyl-CoA; LysoPA(18:2(9Z,12Z)/0:0); NAD; NADH; PG(16:0/16:0); Phosphate; Pyrophosphate; Water

## Summary
Cardiolipin (CL) is an important component of the inner mitochondrial membrane where it constitutes about 20% of the total lipid composition. It is essential for the optimal function of numerous enzymes that are involved in mitochondrial energy metabolism (Wikipedia). Cardiolipin biosynthesis occurs mainly in the mitochondria, but there also exists an alternative synthesis route for CDP-diacylglycerol that takes place in the endoplasmic reticulum. This second route may supplement this pathway. All membrane-localized enzymes are coloured dark green in the image. First, dihydroxyacetone phosphate (or glycerone phosphate) from glycolysis is used by the cytosolic enzyme glycerol-3-phosphate dehydrogenase [NAD(+)] to synthesize sn-glycerol 3-phosphate. Second, the mitochondrial outer membrane enzyme glycerol-3-phosphate acyltransferase esterifies an acyl-group to the sn-1 position of sn-glycerol 3-phosphate to form 1-acyl-sn-glycerol 3-phosphate (lysophosphatidic acid or LPA). Third, the enzyme 1-acyl-sn-glycerol-3-phosphate acyltransferase converts LPA into phosphatidic acid (PA or 1,2-diacyl-sn-glycerol 3-phosphate) by esterifying an acyl-group to the sn-2 position of the glycerol backbone. PA is then transferred to the inner mitochondrial membrane to continue cardiolipin synthesis. Fourth, magnesium-dependent phosphatidate cytidylyltransferase catalyzes the conversion of PA into CDP-diacylglycerol. Fifth, CDP-diacylglycerol--glycerol-3-phosphate 3-phosphatidyltransferase synthesizes phosphatidylglycerophosphate (PGP). Sixth, phosphatidylglycerophosphatase and protein-tyrosine phosphatase dephosphorylates PGP to form phosphatidylglycerol (PG). Last, cardiolipin synthase catalyzes the synthesis of cardiolipin by transferring a phosphatidyl group from a second CDP-diacylglycerol to PG. It requires a divalent metal cation cofactor.

## References
PMID 16678169, PMID 21173190, PMID 22409430, PMID 16460752, PMID 24549054, PMID 7772607, PMID 14702039, PMID 17974005